AGORA2 Enterococcus faecalis RMC5: Phenylalanine metabolism
Organism: Enterococcus faecalis RMC5
11 reactions and 12 genes.

1. 3-deoxy-D-arabino-heptulosonate 7-phosphate synthetase (DDPA), EC 4.1.2.15
   D-Erythrose 4-phosphate + Water + Phosphoenolpyruvate → 2-Dehydro-3-deoxy-D-arabino-heptonate 7-phosphate + hydrogenphosphate  (cytosol)
   Genes: unknown genes and WMI_RS10185

2. 3-dehydroquinate synthase (DHQS), EC 4.2.3.4
   2-Dehydro-3-deoxy-D-arabino-heptonate 7-phosphate → 3-Dehydroquinate + hydrogenphosphate  (cytosol)
   Genes: WMI_RS10190

3. 3-dehydroquinate dehydratase, irreversible (DHQTi), EC 4.2.1.10
   3-Dehydroquinate → 3-Dehydroshikimate + Water  (cytosol)
   Genes: WMI_RS11030

4. shikimate dehydrogenase (SHK3Dr), EC 1.1.1.25
   3-Dehydroshikimate + proton + Nicotinamide adenine dinucleotide phosphate - reduced ⇌ Nicotinamide adenine dinucleotide phosphate + Shikimate  (cytosol)
   Genes: WMI_RS10180

5. shikimate kinase (SHKK), EC 2.7.1.71
   ATP + Shikimate → ADP + proton + Shikimate 5-phosphate  (cytosol)
   Genes: 1169289.3.1281_1.peg

6. 3-phosphoshikimate 1-carboxyvinyltransferase (PSCVT), EC 2.5.1.19
   Phosphoenolpyruvate + Shikimate 5-phosphate ⇌ 5-O-(1-Carboxyvinyl)-3-phosphoshikimate + hydrogenphosphate  (cytosol)
   Genes: 1169289.3.1280.peg

7. chorismate synthase (CHORS), EC 4.2.3.5
   5-O-(1-Carboxyvinyl)-3-phosphoshikimate → chorismate + hydrogenphosphate  (cytosol)
   Genes: 1169289.3.1278.peg

8. chorismate mutase (CHORM), EC 5.4.99.5
   chorismate → Prephenate  (cytosol)
   Genes: 1169289.3.2301_10.peg or 1169289.3.248_10.peg

9. L-arogenate:2-oxoglutarate aminotransferase (LARGNAT), EC 2.6.1.57
   L-Arogenate + Oxaloacetate ⇌ L-aspartate + Prephenate  (cytosol)
   Genes: 1169289.3.1825_21.peg or 1169289.3.690_21.peg

10. prephenate dehydratase (PPNDH), EC 4.2.1.51
   proton + Prephenate → Carbon dioxide + Water + keto-phenylpyruvate  (cytosol)
   Genes: 1169289.3.1282_13.peg

11. Phenylalanine Transaminase (PHETA1), EC 2.6.1.1, 2.6.1.42, 2.6.1.5, 2.6.1.57, 2.6.1.58, 2.6.1.9
   2-Oxoglutarate + L-phenylalanine ⇌ L-glutamate + keto-phenylpyruvate  (cytosol)
   Genes: 1169289.3.1825_21.peg or 1169289.3.690_21.peg